Pathway: Biotin metabolism - Methanobrevibacter sp. TLL-48-HuF1
KEGG pathway metv00780
Organism: Methanobrevibacter sp. TLL-48-HuF1 (Prokaryotes > Archaea > Methanobacteriota > Methanobrevibacter)
The steps and any description are KEGG's general ones. This genome's genes are matched to them by orthology.
Class: Metabolism > Metabolism of cofactors and vitamins

[Reactions]
  Dethiobiotin => Biotin. Dethiobiotin + Sulfur donor + 2 S-Adenosyl-L-methionine + 2 e- + 2 H+ <=> Biotin + 2 L-Methionine + 2 5'-Deoxyadenosine (R01078, EC 2.8.1.6). Catalysed by biotin synthase: hmdB (K4897_03435).
  Biotin => Biotinyl-5'-AMP. ATP + Biotin <=> Diphosphate + Biotinyl-5'-AMP (R01074, EC 6.3.4.15). Catalysed by BirA family transcriptional regulator, biotin operon repressor / biotin---[acetyl-CoA-carboxylase] ligase: K4897_07680.
  Biotinyl-5'-AMP => Holo-[carboxylase]. Biotinyl-5'-AMP + Apo-[carboxylase] <=> AMP + Holo-[carboxylase] (R05145, EC 6.3.4.15). Catalysed by BirA family transcriptional regulator, biotin operon repressor / biotin---[acetyl-CoA-carboxylase] ligase: K4897_07680.
